Glyoxylate and dicarboxylate metabolism in Clostridioides difficile M120
Subsystem of AGORA2 Clostridioides difficile M120, a genome-scale metabolic model of Clostridioides difficile M120, version 2.01. It holds 15 reactions and 19 genes.

reaction | equation | compartment | EC | gene rule | PMID
Formate Dehydrogenase | Formate + NAD+ => CO2 + NADH | cytosol | 1.2.1.2 | CDIFFM120_RS04835 or CDIFFM120_RS17560 | -
Formamide hydro-lyase | Formamide <=> hydrogen cyanide + H2O | cytosol | - | CDIFFM120_RS15835 or CDIFFM120_RS15830 or CDIFFM120_RS15465 | -
lacaldehyde reductase (S-propane-1,2-diol forming) | H+ + (S)-lactaldehyde + NADH <=> (S)-propane-1,2-diol + NAD+ | cytosol | 1.1.1.77 | WP_003422584.1 or WP_003422584.1 | -
Phosphoglycolate Phosphatase | 2-phosphonatoglycolate(3-) + H2O => glycolate + phosphate | cytosol | 3.1.3.18 | CDIFFM120_RS18820 or WP_003422319.1 | -
Glycolate oxidase | glycolate + O2 => glyoxylate + Hydrogen peroxide | cytosol | 1.1.3.15 | CDIFFM120_RS06455 and unknown gene | -
glyoxalate carboligase | 2 glyoxylate + H+ => 2-Hydroxy-3-oxopropanoate + CO2 | cytosol | 4.1.1.47 | speD [WP_003418655.1] | -
tartronate semialdehyde reductase irreversible | 2-Hydroxy-3-oxopropanoate + H+ + NADH => D-glycerate + NAD+ | cytosol | - | (CDIFFM120_RS15180 or WP_003422806.1) or (WP_003422806.1 or CDIFFM120_RS15180) | -
Glycerate Kinase | ATP + D-glycerate => D-Glycerate 2-phosphate + ADP + H+ | cytosol | 2.7.1.165, 2.7.1.31 | CDIFFM120_RS07505 | -
tartronate semialdehyde reductase, NADP | 2-Hydroxy-3-oxopropanoate + H+ + NADPH <=> D-glycerate + NADP+ | cytosol | 1.1.1.60 | (CDIFFM120_RS15180 or WP_003422806.1) or (WP_003422806.1 or CDIFFM120_RS15180) | -
Glyoxylate Oxidase | glyoxylate + H2O + NAD+ => 2 H+ + NADH + oxalate(2-) | cytosol | - | CDIFFM120_RS12060 or WP_003423391.1 | -
Glyoxylate:NADP+ oxidoreductase (CoA-oxalylating) | CoA + glyoxylate + NADP+ <=> NADPH + oxalyl-CoA | cytosol | - | WP_003424611.1 or WP_003418413.1 | -
Glycolate oxidase | glycolate + Ubiquinone-8 => glyoxylate + Ubiquinol-8 | cytosol | 1.1.3.15 | unknown genes and CDIFFM120_RS06455 | -
Glycolate oxidase | glycolate + Menaquinone 8 => glyoxylate + Menaquinol 8 | cytosol | 1.1.3.15 | CDIFFM120_RS06455 and unknown genes | -
Glycolate oxidase | 2-Demethylmenaquinone 8 + glycolate => 2-Demethylmenaquinol 8 + glyoxylate | cytosol | 1.1.3.15 | unknown genes and CDIFFM120_RS06455 | -
L(+)-tartrate dehydratase | L-tartrate => H2O + Oxaloacetate | cytosol | 4.2.1.32 | CDIFFM120_RS05655 or CDIFFM120_RS05650 | -

Genes: CDIFFM120_RS04835, CDIFFM120_RS17560, CDIFFM120_RS15835, CDIFFM120_RS15830, CDIFFM120_RS15465, speD, CDIFFM120_RS12060, WP_003423391.1, WP_003424611.1, WP_003418413.1, CDIFFM120_RS07505, CDIFFM120_RS06455, WP_003422584.1, CDIFFM120_RS18820, WP_003422319.1, CDIFFM120_RS05655, CDIFFM120_RS05650, CDIFFM120_RS15180, WP_003422806.1